One subsystem of AGORA2 Streptococcus agalactiae GB00963, a genome-scale metabolic model of Streptococcus agalactiae GB00963, version 2.01: 4 reactions and 6 genes.

1. Retinol Dehydrogenase (All-Trans), EC 1.1.1.1, 1.1.1.105
   NAD+ + All-trans-Retinol <-> H+ + NADH + All-trans-Retinal  (cytosol)
   Genes: SAG0372_RS0104095 or QOR44_RS07990 [WP_001200719.1] or SAG0372_RS0104100

2. Retinol Isomerase (11-Cis), EC 5.2.1.7
   All-trans-Retinol <-> 11-cis-retinol  (cytosol)
   Genes: tpiA [WP_000087883.1]

3. Long-Chain-Alcohol O-Fatty-Acyltransferase, EC 2.3.1.75, 2.3.1.76, 2.3.1.135
   Palmitoyl-CoA (n-C16:0CoA) + 11-cis-retinol <-> 11-Cis-Retinyl-Palmitate + CoA  (cytosol)
   Genes: WP_032456148.1 or SAG0372_RS0100855

4. Acyl-CoA:retinol O-acyltransferase
   Acyl coenzyme A + All-trans-Retinol <-> Retinyl Ester + CoA + H+  (cytosol)
   Genes: SAG0372_RS0100855 or WP_032456148.1

Subsystem: Vitamin A metabolism